Pyrimidine synthesis in Escherichia coli MS 119 7
Subsystem of AGORA2 Escherichia coli MS 119 7, a genome-scale metabolic model of Escherichia coli MS 119 7, version 2.01. It holds 23 reactions and 21 genes.

1. Carbamoyl-Phosphate Synthase (Glutamine-Hydrolysing) (CBPS), EC 6.3.5.5
   2 ATP + L-glutamine + H2O + Bicarbonate => 2 ADP + Carbamoyl phosphate + L-glutamate + 2 H+ + phosphate  (cytosol)
   Genes: 679206.4.1743_1.peg or 679206.4.1744_4.peg
   Rhea 18636; KEGG R00575; MetaNetX MNXR96485

2. aspartate carbamoyltransferase (ASPCT), EC 2.1.3.2
   L-aspartate + Carbamoyl phosphate => N-Carbamoyl-L-aspartate + H+ + phosphate  (cytosol)
   Genes: 679206.4.1119_5.peg
   Rhea 20016; KEGG R01397; MetaNetX MNXR96080

3. Dihydroorotase (DHORTS), EC 3.5.2.3
   (S)-dihydroorotate + H2O <=> N-Carbamoyl-L-aspartate + H+  (cytosol)
   Genes: 679206.4.932_6.peg
   Rhea 24299; KEGG R01993; MetaNetX MNXR97428

4. CTP Synthase (Glutamine) (CTPS2), EC 6.3.4.2
   ATP + L-glutamine + H2O + UTP => ADP + CTP + L-glutamate + 2 H+ + phosphate  (cytosol)
   Genes: 679206.4.356_19.peg
   Rhea 26429; KEGG R00573; MetaNetX MNXR96945

5. dihydoorotic acid dehydrogenase (quinone8) (DHORD2), EC 1.3.5.2
   (S)-dihydroorotate + Ubiquinone-8 => Orotate + Ubiquinol-8  (cytosol)
   Genes: 679206.4.3921_7.peg
   MetaNetX MNXR68704

6. Orotidine-5-phosphate pyrophosphate phosphoribosyltransferase (OROTPT), EC 2.4.2.10
   Orotate + 5-Phospho-alpha-D-ribose 1-diphosphate => Orotidine 5-phosphate + Diphosphate  (cytosol)
   Genes: 679206.4.2186_13.peg
   MetaNetX MNXR69599

7. Orotidine-5-Phosphate Decarboxylase (OMPDC), EC 4.1.1.23
   H+ + Orotidine 5-phosphate => CO2 + UMP  (cytosol)
   Genes: 679206.4.2330_14.peg
   Rhea 11599; KEGG R00965; MetaNetX MNXR102190

8. dihydroorotic acid (menaquinone-8) (DHORD5), EC 1.3.5.2
   (S)-dihydroorotate + Menaquinone 8 => Menaquinol 8 + Orotate  (cytosol)
   Genes: 679206.4.3921_7.peg
   MetaNetX MNXR26702

9. Uridine Kinase (ATP:Uridine) (URIK1), EC 2.7.1.213, 2.7.1.48
   ATP + Uridine => ADP + H+ + UMP  (cytosol)
   Genes: HMPREF9346_RS15920 or WP_001295424.1 or (HMPREF9346_RS21450 or WP_000808376.1)
   KEGG R00964; MetaNetX MNXR105162

10. cytidine kinase (dCTP:Cytidine) (URIK10), EC 2.7.1.48
   Cytidine + dCTP => CMP + dCDP + H+  (cytosol)
   Genes: HMPREF9346_RS15920 or (WP_000808376.1 or HMPREF9346_RS21450)
   MetaNetX MNXR73903

11. cytidine kinase (dUTP:Cytidine) (URIK11), EC 2.7.1.48
   Cytidine + dUTP => CMP + dUDP + H+  (cytosol)
   Genes: HMPREF9346_RS15920 or (HMPREF9346_RS21450 or WP_000808376.1)
   MetaNetX MNXR73904

12. cytidine kinase (dATP:Cytidine) (URIK12), EC 2.7.1.48
   Cytidine + dATP => CMP + dADP + H+  (cytosol)
   Genes: HMPREF9346_RS15920 or (WP_000808376.1 or HMPREF9346_RS21450)
   MetaNetX MNXR59265

13. cytidine kinase (dGTP:Cytidine) (URIK13), EC 2.7.1.48
   Cytidine + dGTP => CMP + dGDP + H+  (cytosol)
   Genes: HMPREF9346_RS15920 or (HMPREF9346_RS21450 or WP_000808376.1)
   MetaNetX MNXR73843

14. cytidine kinase (dTTP:Cytidine) (URIK14), EC 2.7.1.48
   Cytidine + dTTP => CMP + dTDP + H+  (cytosol)
   Genes: HMPREF9346_RS15920 or (HMPREF9346_RS21450 or WP_000808376.1)
   MetaNetX MNXR73844

15. uridine kinase (GTP:Uridine) (URIK2), EC 2.7.1.48
   GTP + Uridine => GDP + H+ + UMP  (cytosol)
   Genes: HMPREF9346_RS15920 or WP_001295424.1 or (WP_000808376.1 or HMPREF9346_RS21450)
   KEGG R00968; MetaNetX MNXR105163

16. uridine kinase (ITP:Uridine) (URIK3), EC 2.7.1.48
   ITP(3-) + Uridine => H+ + IDP(3-) + UMP  (cytosol)
   Genes: HMPREF9346_RS15920 or WP_001295424.1 or (HMPREF9346_RS21450 or WP_000808376.1)
   KEGG R00970; MetaNetX MNXR105164

17. uridine kinase (UTP:Uridine) (URIK4), EC 2.7.1.48
   Uridine + UTP => H+ + UDP + UMP  (cytosol)
   Genes: HMPREF9346_RS15920 or (HMPREF9346_RS21450 or WP_000808376.1)
   MetaNetX MNXR73712

18. uridine kinase (dCTP:Uridine) (URIK5), EC 2.7.1.48
   dCTP + Uridine => dCDP + H+ + UMP  (cytosol)
   Genes: HMPREF9346_RS15920 or (HMPREF9346_RS21450 or WP_000808376.1)
   MetaNetX MNXR73895

19. uridine kinase (dUTP:Uridine) (URIK6), EC 2.7.1.48
   dUTP + Uridine => dUDP + H+ + UMP  (cytosol)
   Genes: HMPREF9346_RS15920 or (WP_000808376.1 or HMPREF9346_RS21450)
   MetaNetX MNXR73896

20. uridine kinase (dATP:Uridine) (URIK7), EC 2.7.1.48
   dATP + Uridine => dADP + H+ + UMP  (cytosol)
   Genes: HMPREF9346_RS15920 or (HMPREF9346_RS21450 or WP_000808376.1)
   MetaNetX MNXR59266

21. uridine kinase (dGTP:Uridine) (URIK8), EC 2.7.1.48
   dGTP + Uridine => dGDP + H+ + UMP  (cytosol)
   Genes: HMPREF9346_RS15920 or (WP_000808376.1 or HMPREF9346_RS21450)
   MetaNetX MNXR73814

22. uridine kinase (dTTP:Uridine) (URIK9), EC 2.7.1.48
   dTTP + Uridine => dTDP + H+ + UMP  (cytosol)
   Genes: HMPREF9346_RS15920 or (HMPREF9346_RS21450 or WP_000808376.1)
   MetaNetX MNXR73845

23. yUMP synthetase (YUMPS), EC 4.2.1.70
   alpha-D-Ribose 5-phosphate + uracil <=> H2O + Pseudouridine 5-phosphate  (cytosol)
   Genes: (HMPREF9346_RS06935 and HMPREF9346_RS14345) or (HMPREF9346_RS01760 and HMPREF9346_RS19260 and HMPREF9346_RS12675 and HMPREF9346_RS12400 and (HMPREF9346_RS19010 or WP_000846343.1) and HMPREF9346_RS15430)
   MetaNetX MNXR70083

Genes: 679206.4.1119_5.peg, 679206.4.1743_1.peg, 679206.4.1744_4.peg, 679206.4.356_19.peg, 679206.4.3921_7.peg, 679206.4.932_6.peg, 679206.4.2330_14.peg, 679206.4.2186_13.peg, HMPREF9346_RS15920, WP_001295424.1, HMPREF9346_RS21450, WP_000808376.1, HMPREF9346_RS06935, HMPREF9346_RS14345, HMPREF9346_RS01760, HMPREF9346_RS19260, HMPREF9346_RS12675, HMPREF9346_RS12400, HMPREF9346_RS19010, WP_000846343.1, HMPREF9346_RS15430